A KEGG organism pathway
Organism: Thermosediminibacter oceani (Prokaryotes > Bacteria > Clostridia > Thermosediminibacter)
Projected from a reference pathway through KEGG orthologs, so not all of it need apply to this organism.

[Reaction sequence 1]
1) L-Aspartate => 4-Phospho-L-aspartate. ATP + L-Aspartate <=> ADP + 4-Phospho-L-aspartate (R00480, EC 2.7.2.4). Catalysed by aspartate kinase: Toce_0625.
2) 4-Phospho-L-aspartate => L-Aspartate 4-semialdehyde. L-Aspartate 4-semialdehyde + Orthophosphate + NADP+ <=> 4-Phospho-L-aspartate + NADPH + H+ (R02291, EC 1.2.1.11). Catalysed by aspartate-semialdehyde dehydrogenase: Toce_0624.
3) L-Aspartate 4-semialdehyde => (2S,4S)-4-Hydroxy-2,3,4,5-tetrahydrodipicolinate. L-Aspartate 4-semialdehyde + Pyruvate <=> (2S,4S)-4-Hydroxy-2,3,4,5-tetrahydrodipicolinate + H2O (R10147, EC 4.3.3.7). Catalysed by 4-hydroxy-tetrahydrodipicolinate synthase: Toce_0017.
4) (2S,4S)-4-Hydroxy-2,3,4,5-tetrahydrodipicolinate => 2,3,4,5-Tetrahydrodipicolinate. 2,3,4,5-Tetrahydrodipicolinate + NAD+ + H2O <=> (2S,4S)-4-Hydroxy-2,3,4,5-tetrahydrodipicolinate + NADH + H+ (R04198, EC 1.17.1.8). Catalysed by 4-hydroxy-tetrahydrodipicolinate reductase: Toce_0889. Alternatively: 2,3,4,5-Tetrahydrodipicolinate + NADP+ + H2O <=> (2S,4S)-4-Hydroxy-2,3,4,5-tetrahydrodipicolinate + NADPH + H+ (R04199, EC 1.17.1.8). Catalysed by 4-hydroxy-tetrahydrodipicolinate reductase: Toce_0889.
5) 2,3,4,5-Tetrahydrodipicolinate => LL-2,6-Diaminoheptanedioate. LL-2,6-Diaminoheptanedioate + 2-Oxoglutarate <=> 2,3,4,5-Tetrahydrodipicolinate + L-Glutamate + H2O (R07613, EC 2.6.1.83). Catalysed by LL-diaminopimelate aminotransferase: Toce_1019.
6) LL-2,6-Diaminoheptanedioate <=> meso-2,6-Diaminoheptanedioate (R02735, EC 5.1.1.7). Catalysed by diaminopimelate epimerase: Toce_1018.
7) meso-2,6-Diaminoheptanedioate => L-Lysine. meso-2,6-Diaminoheptanedioate <=> L-Lysine + CO2 (R00451, EC 4.1.1.20). Catalysed by diaminopimelate decarboxylase: Toce_1137.

[Reaction sequence 2]
1) Glycerone phosphate <=> D-Glyceraldehyde 3-phosphate. D-Glyceraldehyde 3-phosphate <=> Glycerone phosphate (R01015, EC 5.3.1.1). Catalysed by triosephosphate isomerase (TIM): Toce_1852.
2) D-Glyceraldehyde 3-phosphate <=> 3-Phospho-D-glyceroyl phosphate. D-Glyceraldehyde 3-phosphate + Orthophosphate + NAD+ <=> 3-Phospho-D-glyceroyl phosphate + NADH + H+ (R01061, EC 1.2.1.12). Catalysed by glyceraldehyde 3-phosphate dehydrogenase (phosphorylating): Toce_1855, Toce_2092.
3) 3-Phospho-D-glyceroyl phosphate <=> 3-Phospho-D-glycerate. ATP + 3-Phospho-D-glycerate <=> ADP + 3-Phospho-D-glyceroyl phosphate (R01512, EC 2.7.2.3). Catalysed by phosphoglycerate kinase: Toce_1853.
4) 3-Phospho-D-glycerate <=> 2-Phospho-D-glycerate. 2-Phospho-D-glycerate <=> 3-Phospho-D-glycerate (R01518, EC 5.4.2.12). Catalysed by 2,3-bisphosphoglycerate-independent phosphoglycerate mutase: Toce_1851.
5) 2-Phospho-D-glycerate <=> Phosphoenolpyruvate. 2-Phospho-D-glycerate <=> Phosphoenolpyruvate + H2O (R00658, EC 4.2.1.11). Catalysed by enolase 1/2/3: Toce_1850.
6) Phosphoenolpyruvate => Pyruvate. ATP + Pyruvate <=> ADP + Phosphoenolpyruvate (R00200, EC 2.7.1.40). Catalysed by pyruvate kinase: Toce_0871.

[Reaction sequence 3]
1) D-Fructose 6-phosphate + D-Glyceraldehyde 3-phosphate <=> D-Erythrose 4-phosphate + D-Xylulose 5-phosphate (R01067, EC 2.2.1.1). Catalysed by transketolase: Toce_1701, Toce_1702.
2) D-Erythrose 4-phosphate + D-Fructose 6-phosphate <=> Sedoheptulose 7-phosphate + D-Glyceraldehyde 3-phosphate. Sedoheptulose 7-phosphate + D-Glyceraldehyde 3-phosphate <=> D-Erythrose 4-phosphate + D-Fructose 6-phosphate (R08575, EC 2.2.1.2). Catalysed by transaldolase: Toce_1440.
3) Sedoheptulose 7-phosphate + D-Glyceraldehyde 3-phosphate <=> D-Ribose 5-phosphate + D-Xylulose 5-phosphate (R01641, EC 2.2.1.1). Catalysed by transketolase: Toce_1701, Toce_1702.
4) D-Xylulose 5-phosphate <=> D-Ribulose 5-phosphate. D-Ribulose 5-phosphate <=> D-Xylulose 5-phosphate (R01529, EC 5.1.3.1). Catalysed by ribulose-phosphate 3-epimerase: Toce_1033.
5) D-Ribulose 5-phosphate <=> D-Ribose 5-phosphate. D-Ribose 5-phosphate <=> D-Ribulose 5-phosphate (R01056, EC 5.3.1.6). Catalysed by ribose 5-phosphate isomerase B: Toce_2066.

[Reaction sequence 4]
1) L-Serine => O-Acetyl-L-serine. L-Serine + Acetyl-CoA <=> O-Acetyl-L-serine + CoA (R00586, EC 2.3.1.30). Catalysed by serine O-acetyltransferase: Toce_2115.
2) O-Acetyl-L-serine + Hydrogen sulfide => L-Cysteine. O-Acetyl-L-serine + Hydrogen sulfide <=> L-Cysteine + Acetate (R00897, EC 2.5.1.47). Catalysed by cysteine synthase: Toce_0711, Toce_0731.

[Reaction sequence 5 (genes listed for only part of it)]
1) L-Aspartate => 4-Phospho-L-aspartate. Reaction R00480 (Toce_0625), as in step 1 of reaction sequence 1.
2) 4-Phospho-L-aspartate => L-Aspartate 4-semialdehyde. Reaction R02291 (Toce_0624), as in step 2 of reaction sequence 1.
3) L-Aspartate 4-semialdehyde => L-Homoserine. Reaction R01773 or R01775. No gene is listed for this step.
4) L-Homoserine => O-Succinyl-L-homoserine. Succinyl-CoA + L-Homoserine <=> CoA + O-Succinyl-L-homoserine (R01777, EC 2.3.1.46). Catalysed by homoserine O-acetyltransferase/O-succinyltransferase: Toce_1789.
5) O-Succinyl-L-homoserine => L-Cystathionine. Reaction R03260. No gene is listed for this step.
6) From the product of step 3: L-Homoserine => O-Phospho-L-homoserine. Reaction R01771. No gene is listed for this step.
7) O-Phospho-L-homoserine => L-Cystathionine. Reaction R13363. No gene is listed for this step.
8) L-Cystathionine => L-Homocysteine. L-Cystathionine + H2O <=> L-Homocysteine + Ammonia + Pyruvate (R01286, EC 4.4.1.13). Catalysed by cysteine-S-conjugate beta-lyase: Toce_0712.
9) L-Homocysteine => L-Methionine. 5-Methyltetrahydrofolate + L-Homocysteine <=> Tetrahydrofolate + L-Methionine (R00946, EC 2.1.1.13). Catalysed by 5-methyltetrahydrofolate--homocysteine methyltransferase: Toce_1078.

[Reaction sequence 6 (genes listed for only part of it)]
1) Phosphoenolpyruvate + D-Erythrose 4-phosphate => 2-Dehydro-3-deoxy-D-arabino-heptonate 7-phosphate. Phosphoenolpyruvate + D-Erythrose 4-phosphate + H2O <=> 2-Dehydro-3-deoxy-D-arabino-heptonate 7-phosphate + Orthophosphate (R01826, EC 2.5.1.54). Catalysed by 3-deoxy-7-phosphoheptulonate synthase: Toce_0621.
2) 2-Dehydro-3-deoxy-D-arabino-heptonate 7-phosphate => 3-Dehydroquinate. 2-Dehydro-3-deoxy-D-arabino-heptonate 7-phosphate <=> 3-Dehydroquinate + Orthophosphate (R03083, EC 4.2.3.4). Catalysed by 3-dehydroquinate synthase: Toce_0359.
3) 3-Dehydroquinate => 3-Dehydroshikimate. 3-Dehydroquinate <=> 3-Dehydroshikimate + H2O (R03084, EC 4.2.1.10). Catalysed by 3-dehydroquinate dehydratase II: Toce_1326.
4) 3-Dehydroshikimate => Shikimate. Reaction R02413. No gene is listed for this step.
5) Shikimate => Shikimate 3-phosphate. Reaction R02412. No gene is listed for this step.
6) Shikimate 3-phosphate => 5-O-(1-Carboxyvinyl)-3-phosphoshikimate. Reaction R03460. No gene is listed for this step.
7) 5-O-(1-Carboxyvinyl)-3-phosphoshikimate => Chorismate. 5-O-(1-Carboxyvinyl)-3-phosphoshikimate <=> Chorismate + Orthophosphate (R01714, EC 4.2.3.5). Catalysed by chorismate synthase: Toce_0358.

[Reaction sequence 7 (genes listed for only part of it)]
1) L-Methionine => S-Adenosyl-L-methionine. Orthophosphate + Diphosphate + S-Adenosyl-L-methionine <=> ATP + L-Methionine + H2O (R00177, EC 2.5.1.6). Catalysed by S-adenosylmethionine synthetase: Toce_0367.
2) S-Adenosyl-L-methionine => S-Adenosyl-L-homocysteine. Reaction R10404. No gene is listed for this step.
3) S-Adenosyl-L-homocysteine => S-Ribosyl-L-homocysteine. S-Adenosyl-L-homocysteine + H2O <=> S-Ribosyl-L-homocysteine + Adenine (R00194, EC 3.2.2.9). Catalysed by adenosylhomocysteine nucleosidase: Toce_1011, Toce_1656.
4) S-Ribosyl-L-homocysteine => L-Homocysteine. S-Ribosyl-L-homocysteine <=> (S)-4,5-Dihydroxypentane-2,3-dione + L-Homocysteine (R01291, EC 4.4.1.21). Catalysed by S-ribosylhomocysteine lyase: Toce_1763.
5) L-Homocysteine => L-Cystathionine. Reaction R10305. No gene is listed for this step.
6) L-Cystathionine => L-Cysteine. Reaction R01001. No gene is listed for this step.

[Reaction sequence 8 (genes listed for only part of it)]
1) D-Ribulose 5-phosphate + Formaldehyde <=> D-arabino-Hex-3-ulose 6-phosphate. Reaction R05338. No gene is listed for this step.
2) D-arabino-Hex-3-ulose 6-phosphate <=> D-Fructose 6-phosphate. Reaction R05339. No gene is listed for this step.
3) D-Fructose 6-phosphate <=> D-Fructose 1,6-bisphosphate. ATP + D-Fructose 6-phosphate <=> ADP + D-Fructose 1,6-bisphosphate (R00756, EC 2.7.1.11). Catalysed by 6-phosphofructokinase 1: Toce_0870.
4) D-Fructose 1,6-bisphosphate <=> D-Glyceraldehyde 3-phosphate. D-Fructose 1,6-bisphosphate <=> Glycerone phosphate + D-Glyceraldehyde 3-phosphate (R01068, EC 4.1.2.13). Catalysed by fructose 1,6-bisphosphate aldolase/phosphatase: fructose-bisphosphate aldolase (Toce_0360); fructose-bisphosphate aldolase, class II: Toce_1810, Toce_1875.

[Reaction sequence 9 (genes listed for only part of it)]
1) Carbamoyl phosphate + L-Ornithine => L-Citrulline. Reaction R01398. No gene is listed for this step.
2) L-Citrulline + L-Aspartate => N-(L-Arginino)succinate. ATP + L-Citrulline + L-Aspartate <=> AMP + Diphosphate + N-(L-Arginino)succinate (R01954, EC 6.3.4.5). Catalysed by argininosuccinate synthase: Toce_0156.
3) N-(L-Arginino)succinate => L-Arginine + Fumarate. N-(L-Arginino)succinate <=> Fumarate + L-Arginine (R01086, EC 4.3.2.1). Catalysed by argininosuccinate lyase: Toce_0157.

[Further reactions]
3-Methyl-2-oxobutanoic acid <=> L-Valine. L-Valine + 2-Oxoglutarate <=> 3-Methyl-2-oxobutanoic acid + L-Glutamate (R01214, EC 2.6.1.42). Catalysed by branched-chain amino acid aminotransferase: Toce_0873.
(S)-3-Methyl-2-oxopentanoic acid <=> L-Isoleucine. L-Isoleucine + 2-Oxoglutarate <=> (S)-3-Methyl-2-oxopentanoic acid + L-Glutamate (R02199, EC 2.6.1.42). Catalysed by branched-chain amino acid aminotransferase: Toce_0873.
N-Succinyl-LL-2,6-diaminoheptanedioate => LL-2,6-Diaminoheptanedioate. N-Succinyl-LL-2,6-diaminoheptanedioate + H2O <=> Succinate + LL-2,6-Diaminoheptanedioate (R02734, EC 3.5.1.18). Catalysed by succinyl-diaminopimelate desuccinylase: Toce_1760.
L-Threonine => 2-Oxobutanoate. L-Threonine <=> 2-Oxobutanoate + Ammonia (R00996, EC 4.3.1.19). Catalysed by threonine dehydratase: Toce_1803.
(S)-1-Pyrroline-5-carboxylate => L-Proline. L-Proline + NADP+ <=> (S)-1-Pyrroline-5-carboxylate + NADPH + H+ (R01251, EC 1.5.1.2). Catalysed by pyrroline-5-carboxylate reductase: Toce_0024.
Phenylpyruvate => L-Phenylalanine. L-Phenylalanine + 2-Oxoglutarate <=> Phenylpyruvate + L-Glutamate (R00694, EC 2.6.1.1, 2.6.1.9). Catalysed by aspartate aminotransferase: Toce_1173; histidinol-phosphate aminotransferase: Toce_1416.
Prephenate => 3-(4-Hydroxyphenyl)pyruvate. Prephenate + NAD+ <=> 3-(4-Hydroxyphenyl)pyruvate + CO2 + NADH + H+ (R01728, EC 1.3.1.12). Catalysed by prephenate dehydrogenase: Toce_0622.
3-(4-Hydroxyphenyl)pyruvate => L-Tyrosine. L-Tyrosine + 2-Oxoglutarate <=> 3-(4-Hydroxyphenyl)pyruvate + L-Glutamate (R00734, EC 2.6.1.1, 2.6.1.9). Catalysed by aspartate aminotransferase: Toce_1173; histidinol-phosphate aminotransferase: Toce_1416.
D-Ribose 5-phosphate => 5-Phospho-alpha-D-ribose 1-diphosphate. ATP + D-Ribose 5-phosphate <=> AMP + 5-Phospho-alpha-D-ribose 1-diphosphate (R01049, EC 2.7.6.1). Catalysed by ribose-phosphate pyrophosphokinase: Toce_0049.
3-(Imidazol-4-yl)-2-oxopropyl phosphate => L-Histidinol phosphate. L-Histidinol phosphate + 2-Oxoglutarate <=> 3-(Imidazol-4-yl)-2-oxopropyl phosphate + L-Glutamate (R03243, EC 2.6.1.9). Catalysed by histidinol-phosphate aminotransferase: Toce_1416.
L-Histidinol phosphate => L-Histidinol. L-Histidinol phosphate + H2O <=> L-Histidinol + Orthophosphate (R03013, EC 3.1.3.15). Catalysed by histidinol-phosphatase (PHP family): Toce_1555.
L-Aspartate <=> Oxaloacetate. L-Aspartate + 2-Oxoglutarate <=> Oxaloacetate + L-Glutamate (R00355, EC 2.6.1.1). Catalysed by aspartate aminotransferase: Toce_1173.
L-Aspartate => L-Asparagine. ATP + L-Aspartate + L-Glutamine + H2O <=> AMP + Diphosphate + L-Asparagine + L-Glutamate (R00578, EC 6.3.5.4). Catalysed by asparagine synthase (glutamine-hydrolysing): Toce_0605.
L-Glutamate => L-Glutamine. ATP + L-Glutamate + Ammonia <=> ADP + Orthophosphate + L-Glutamine (R00253, EC 6.3.1.2). Catalysed by glutamine synthetase: Toce_2208.
L-Threonine <=> Glycine. L-Threonine <=> Glycine + Acetaldehyde (R00751, EC 4.1.2.48). Catalysed by threonine aldolase: Toce_0664.
Glycine <=> L-Serine. 5,10-Methylenetetrahydrofolate + Glycine + H2O <=> Tetrahydrofolate + L-Serine (R00945, EC 2.1.2.1). Catalysed by glycine hydroxymethyltransferase: Toce_2065.
L-Serine => Pyruvate. L-Serine <=> Pyruvate + Ammonia (R00220, EC 4.3.1.17, 4.3.1.19). Catalysed by L-serine dehydratase: Toce_1801, Toce_1802; threonine dehydratase: Toce_1803.
(S)-1-Pyrroline-5-carboxylate => L-Proline. L-Proline + NAD+ <=> (S)-1-Pyrroline-5-carboxylate + NADH + H+ (R01248, EC 1.5.1.2). Catalysed by pyrroline-5-carboxylate reductase: Toce_0024.
O-Phospho-L-serine => L-Cysteine. O-Phospho-L-serine + Hydrogen sulfide <=> L-Cysteine + Orthophosphate (R07274, EC 2.5.1.47). Catalysed by cysteine synthase: Toce_0711, Toce_0731.
L-Leucine <=> 4-Methyl-2-oxopentanoate. L-Leucine + 2-Oxoglutarate <=> 4-Methyl-2-oxopentanoate + L-Glutamate (R01090, EC 2.6.1.42). Catalysed by branched-chain amino acid aminotransferase: Toce_0873.

This pathway is Biosynthesis of amino acids - Thermosediminibacter oceani.
KEGG pathway toc01230
Class: Pathway map

[Modules complete in this genome]
Lysine biosynthesis, DAP aminotransferase pathway, aspartate => lysine (M00527)
Cysteine biosynthesis, serine => cysteine (M00021)
Glycolysis, core module involving three-carbon compounds (M00002)
PRPP biosynthesis, ribose-5P => PRPP (M00005)
Pentose phosphate pathway, non-oxidative phase, fructose-6P => ribose-5P (M00007)
